A KEGG organism pathway
Organism: Kocuria sp. KD4 (Prokaryotes > Bacteria > Actinomycetota > Kocuria) (part 1 of 2)
Projected from a reference pathway through KEGG orthologs, so not all of it need apply to this organism.

[Reaction sequence 1]
1) Pyruvate <=> (S)-2-Acetolactate. (S)-2-Acetolactate + CO2 <=> 2 Pyruvate (R00226, EC 2.2.1.6). Catalysed by acetolactate synthase I/II/III large subunit: HBK84_00115, HBK84_05275; acetolactate synthase I/III small subunit: ilvN (HBK84_05280).
2) (S)-2-Acetolactate <=> 3-Hydroxy-3-methyl-2-oxobutanoic acid (R05071, EC 1.1.1.86). Catalysed by ketol-acid reductoisomerase: ilvC (HBK84_05285).
3) 3-Hydroxy-3-methyl-2-oxobutanoic acid <=> (R)-2,3-Dihydroxy-3-methylbutanoate. (R)-2,3-Dihydroxy-3-methylbutanoate + NADP+ <=> 3-Hydroxy-3-methyl-2-oxobutanoic acid + NADPH + H+ (R04440, EC 1.1.1.86). Catalysed by ketol-acid reductoisomerase: ilvC.
- Alternative to steps 2-3: (S)-2-Acetolactate => (R)-2,3-Dihydroxy-3-methylbutanoate. (R)-2,3-Dihydroxy-3-methylbutanoate + NADP+ <=> (S)-2-Acetolactate + NADPH + H+ (R04439, EC 1.1.1.86). Catalysed by ketol-acid reductoisomerase: ilvC.
4) (R)-2,3-Dihydroxy-3-methylbutanoate <=> 3-Methyl-2-oxobutanoic acid. (R)-2,3-Dihydroxy-3-methylbutanoate <=> 3-Methyl-2-oxobutanoic acid + H2O (R04441, EC 4.2.1.9). Catalysed by dihydroxy-acid dehydratase: ilvD (HBK84_01365).
5) 3-Methyl-2-oxobutanoic acid <=> L-Valine. L-Valine + 2-Oxoglutarate <=> 3-Methyl-2-oxobutanoic acid + L-Glutamate (R01214, EC 2.6.1.42). Catalysed by branched-chain amino acid aminotransferase: HBK84_05300.
6) New starting compound: 2-Oxobutanoate <=> (S)-2-Aceto-2-hydroxybutanoate. Pyruvate + 2-Oxobutanoate <=> (S)-2-Aceto-2-hydroxybutanoate + CO2 (R08648, EC 2.2.1.6). Catalysed by acetolactate synthase I/II/III large subunit: HBK84_00115, HBK84_05275; acetolactate synthase I/III small subunit: ilvN.
7) (S)-2-Aceto-2-hydroxybutanoate <=> (R)-3-Hydroxy-3-methyl-2-oxopentanoate (R05069, EC 1.1.1.86). Catalysed by ketol-acid reductoisomerase: ilvC.
8) (R)-3-Hydroxy-3-methyl-2-oxopentanoate <=> (R)-2,3-Dihydroxy-3-methylpentanoate. (R)-2,3-Dihydroxy-3-methylpentanoate + NADP+ <=> (R)-3-Hydroxy-3-methyl-2-oxopentanoate + NADPH + H+ (R05068, EC 1.1.1.86). Catalysed by ketol-acid reductoisomerase: ilvC.
9) (R)-2,3-Dihydroxy-3-methylpentanoate <=> (S)-3-Methyl-2-oxopentanoic acid. (R)-2,3-Dihydroxy-3-methylpentanoate <=> (S)-3-Methyl-2-oxopentanoic acid + H2O (R05070, EC 4.2.1.9). Catalysed by dihydroxy-acid dehydratase: ilvD.
10) (S)-3-Methyl-2-oxopentanoic acid <=> L-Isoleucine. L-Isoleucine + 2-Oxoglutarate <=> (S)-3-Methyl-2-oxopentanoic acid + L-Glutamate (R02199, EC 2.6.1.42). Catalysed by branched-chain amino acid aminotransferase: HBK84_05300.

[Reaction sequence 2]
1) 5-Phospho-alpha-D-ribose 1-diphosphate <=> 1-(5-Phospho-D-ribosyl)-ATP. 1-(5-Phospho-D-ribosyl)-ATP + Diphosphate <=> ATP + 5-Phospho-alpha-D-ribose 1-diphosphate (R01071, EC 2.4.2.17). Catalysed by ATP phosphoribosyltransferase: HBK84_06190.
2) 1-(5-Phospho-D-ribosyl)-ATP <=> Phosphoribosyl-AMP. 1-(5-Phospho-D-ribosyl)-ATP + H2O <=> Phosphoribosyl-AMP + Diphosphate (R04035, EC 3.6.1.31). Catalysed by phosphoribosyl-ATP pyrophosphohydrolase: HBK84_06185.
3) Phosphoribosyl-AMP <=> 5-(5-Phospho-D-ribosylaminoformimino)-1-(5-phosphoribosyl)-imidazole-4-carboxamide. Phosphoribosyl-AMP + H2O <=> 5-(5-Phospho-D-ribosylaminoformimino)-1-(5-phosphoribosyl)-imidazole-4-carboxamide (R04037, EC 3.5.4.19). Catalysed by phosphoribosyl-AMP cyclohydrolase: hisI (HBK84_06200).
4) 5-(5-Phospho-D-ribosylaminoformimino)-1-(5-phosphoribosyl)-imidazole-4-carboxamide <=> N-(5'-Phospho-D-1'-ribulosylformimino)-5-amino-1-(5''-phospho-D-ribosyl)-4-imidazolecarboxamide (R04640, EC 5.3.1.16). Catalysed by phosphoribosyl isomerase A: priA (HBK84_08375).
5) N-(5'-Phospho-D-1'-ribulosylformimino)-5-amino-1-(5''-phospho-D-ribosyl)-4-imidazolecarboxamide <=> D-erythro-1-(Imidazol-4-yl)glycerol 3-phosphate. N-(5'-Phospho-D-1'-ribulosylformimino)-5-amino-1-(5''-phospho-D-ribosyl)-4-imidazolecarboxamide + L-Glutamine <=> D-erythro-1-(Imidazol-4-yl)glycerol 3-phosphate + 1-(5'-Phosphoribosyl)-5-amino-4-imidazolecarboxamide + L-Glutamate (R04558, EC 4.3.2.10). Catalysed by imidazole glycerol-phosphate synthase subunit HisF: hisF (HBK84_06195); imidazole glycerol-phosphate synthase subunit HisH: hisH (HBK84_08385).
6) D-erythro-1-(Imidazol-4-yl)glycerol 3-phosphate <=> 3-(Imidazol-4-yl)-2-oxopropyl phosphate. D-erythro-1-(Imidazol-4-yl)glycerol 3-phosphate <=> 3-(Imidazol-4-yl)-2-oxopropyl phosphate + H2O (R03457, EC 4.2.1.19). Catalysed by imidazoleglycerol-phosphate dehydratase: hisB (HBK84_08390).
7) 3-(Imidazol-4-yl)-2-oxopropyl phosphate <=> L-Histidinol phosphate. L-Histidinol phosphate + 2-Oxoglutarate <=> 3-(Imidazol-4-yl)-2-oxopropyl phosphate + L-Glutamate (R03243, EC 2.6.1.9). Catalysed by histidinol-phosphate aminotransferase: HBK84_01820, HBK84_08395.
8) L-Histidinol phosphate <=> L-Histidinol. L-Histidinol phosphate + H2O <=> L-Histidinol + Orthophosphate (R03013, EC 3.1.3.15). Catalysed by histidinol-phosphatase: hisN (HBK84_04860).
9) L-Histidinol <=> L-Histidinal. L-Histidinol + NAD+ <=> L-Histidinal + NADH + H+ (R03012, EC 1.1.1.23). Catalysed by histidinol dehydrogenase: hisD (HBK84_07780).
10) L-Histidinal <=> L-Histidine. L-Histidinal + H2O + NAD+ <=> L-Histidine + NADH + H+ (R01163, EC 1.1.1.23). Catalysed by histidinol dehydrogenase: hisD.

[Reaction sequence 3]
1) D-Glyceraldehyde 3-phosphate + Pyruvate <=> 1-Deoxy-D-xylulose 5-phosphate. Pyruvate + D-Glyceraldehyde 3-phosphate <=> 1-Deoxy-D-xylulose 5-phosphate + CO2 (R05636, EC 2.2.1.7). Catalysed by 1-deoxy-D-xylulose-5-phosphate synthase: HBK84_07445.
2) 1-Deoxy-D-xylulose 5-phosphate <=> 2-C-Methyl-D-erythritol 4-phosphate. 2-C-Methyl-D-erythritol 4-phosphate + NADP+ <=> 1-Deoxy-D-xylulose 5-phosphate + NADPH + H+ (R05688, EC 1.1.1.267). Catalysed by 1-deoxy-D-xylulose-5-phosphate reductoisomerase: HBK84_08610.
3) 2-C-Methyl-D-erythritol 4-phosphate <=> 4-(Cytidine 5'-diphospho)-2-C-methyl-D-erythritol. 2-C-Methyl-D-erythritol 4-phosphate + CTP <=> 4-(Cytidine 5'-diphospho)-2-C-methyl-D-erythritol + Diphosphate (R05633, EC 2.7.7.60). Catalysed by 2-C-methyl-D-erythritol 4-phosphate cytidylyltransferase: HBK84_09980.
4) 4-(Cytidine 5'-diphospho)-2-C-methyl-D-erythritol <=> 2-Phospho-4-(cytidine 5'-diphospho)-2-C-methyl-D-erythritol. 4-(Cytidine 5'-diphospho)-2-C-methyl-D-erythritol + ATP <=> 2-Phospho-4-(cytidine 5'-diphospho)-2-C-methyl-D-erythritol + ADP (R05634, EC 2.7.1.148). Catalysed by 4-diphosphocytidyl-2-C-methyl-D-erythritol kinase: HBK84_09170.
5) 2-Phospho-4-(cytidine 5'-diphospho)-2-C-methyl-D-erythritol <=> 2-C-Methyl-D-erythritol 2,4-cyclodiphosphate. 2-Phospho-4-(cytidine 5'-diphospho)-2-C-methyl-D-erythritol <=> 2-C-Methyl-D-erythritol 2,4-cyclodiphosphate + CMP (R05637, EC 4.6.1.12). Catalysed by 2-C-methyl-D-erythritol 2,4-cyclodiphosphate synthase: HBK84_09975.
6) 2-C-Methyl-D-erythritol 2,4-cyclodiphosphate <=> 1-Hydroxy-2-methyl-2-butenyl 4-diphosphate. 2-C-Methyl-D-erythritol 2,4-cyclodiphosphate + 2 Reduced ferredoxin <=> 1-Hydroxy-2-methyl-2-butenyl 4-diphosphate + H2O + 2 Oxidized ferredoxin (R08689, EC 1.17.7.1). Catalysed by (E)-4-hydroxy-3-methylbut-2-enyl-diphosphate synthase: ispG (HBK84_08590). Alternatively: 1-Hydroxy-2-methyl-2-butenyl 4-diphosphate + H2O + Oxidized flavodoxin <=> 2-C-Methyl-D-erythritol 2,4-cyclodiphosphate + Reduced flavodoxin (R10859, EC 1.17.7.3). Catalysed by (E)-4-hydroxy-3-methylbut-2-enyl-diphosphate synthase: ispG.
7) 1-Hydroxy-2-methyl-2-butenyl 4-diphosphate <=> Isopentenyl diphosphate. 1-Hydroxy-2-methyl-2-butenyl 4-diphosphate + 2 Reduced ferredoxin + 2 H+ <=> Isopentenyl diphosphate + 2 Oxidized ferredoxin + H2O (R05884, EC 1.17.7.4). Catalysed by 4-hydroxy-3-methylbut-2-en-1-yl diphosphate reductase: HBK84_03865.
8) Isopentenyl diphosphate <=> Dimethylallyl diphosphate (R01123, EC 5.3.3.2). Catalysed by isopentenyl-diphosphate Delta-isomerase: idi (HBK84_01635).

[Reaction sequence 4]
1) L-Glutamyl-tRNA(Glu) <=> (S)-4-Amino-5-oxopentanoate. L-Glutamyl-tRNA(Glu) + NADPH + H+ <=> (S)-4-Amino-5-oxopentanoate + tRNA(Glu) + NADP+ (R04109, EC 1.2.1.70). Catalysed by glutamyl-tRNA reductase: HBK84_04495.
2) (S)-4-Amino-5-oxopentanoate <=> 5-Aminolevulinate. 5-Aminolevulinate <=> (S)-4-Amino-5-oxopentanoate (R02272, EC 5.4.3.8). Catalysed by glutamate-1-semialdehyde 2,1-aminomutase: hemL (HBK84_04535).
3) 5-Aminolevulinate <=> Porphobilinogen. 2 5-Aminolevulinate <=> Porphobilinogen + 2 H2O (R00036, EC 4.2.1.24). Catalysed by porphobilinogen synthase: hemB (HBK84_04530).
4) Porphobilinogen <=> Hydroxymethylbilane. 4 Porphobilinogen + H2O <=> Hydroxymethylbilane + 4 Ammonia (R00084, EC 2.5.1.61). Catalysed by hydroxymethylbilane synthase: hemC (HBK84_04520).
5) Hydroxymethylbilane <=> Uroporphyrinogen III. Hydroxymethylbilane <=> Uroporphyrinogen III + H2O (R03165, EC 4.2.1.75). Catalysed by uroporphyrinogen-III synthase: HBK84_04525, HBK84_09060.
6) Uroporphyrinogen III <=> Precorrin 2. 2 S-Adenosyl-L-methionine + Uroporphyrinogen III <=> 2 S-Adenosyl-L-homocysteine + Precorrin 2 (R03194, EC 2.1.1.107). Catalysed by uroporphyrin-III C-methyltransferase / precorrin-2 dehydrogenase / sirohydrochlorin ferrochelatase: cobA (HBK84_05835).
7) Precorrin 2 <=> Sirohydrochlorin. Precorrin 2 + NAD+ <=> Sirohydrochlorin + NADH + H+ (R03947, EC 1.3.1.76). Catalysed by uroporphyrin-III C-methyltransferase / precorrin-2 dehydrogenase / sirohydrochlorin ferrochelatase: cobA.
8) Sirohydrochlorin <=> Siroheme. Siroheme + 2 H+ <=> Fe2+ + Sirohydrochlorin (R02864, EC 4.99.1.4). Catalysed by uroporphyrin-III C-methyltransferase / precorrin-2 dehydrogenase / sirohydrochlorin ferrochelatase: cobA.

[Reaction sequence 5]
1) Acetyl-CoA + Oxaloacetate <=> Citrate. Citrate + CoA <=> Acetyl-CoA + H2O + Oxaloacetate (R00351, EC 2.3.3.1, 2.3.3.5). Catalysed by citrate synthase: HBK84_04385; 2-methylcitrate synthase: HBK84_08160.
2) Citrate <=> cis-Aconitate. Citrate <=> cis-Aconitate + H2O (R01325, EC 4.2.1.3). Catalysed by aconitate hydratase A / 2-methylisocitrate dehydratase: acnA (HBK84_07450).
3) cis-Aconitate <=> Isocitrate. Isocitrate <=> cis-Aconitate + H2O (R01900, EC 4.2.1.3). Catalysed by aconitate hydratase A / 2-methylisocitrate dehydratase: acnA.
4) Isocitrate <=> Glyoxylate. Isocitrate <=> Succinate + Glyoxylate (R00479, EC 4.1.3.1). Catalysed by isocitrate/methylisocitrate lyase: aceA (HBK84_01230).
5) Acetyl-CoA + Glyoxylate <=> (S)-Malate. (S)-Malate + CoA <=> Acetyl-CoA + H2O + Glyoxylate (R00472, EC 2.3.3.9). Catalysed by malate synthase: aceB (HBK84_10575).
6) (S)-Malate <=> Oxaloacetate. (S)-Malate + NAD+ <=> Oxaloacetate + NADH + H+ (R00342, EC 1.1.1.37). Catalysed by malate dehydrogenase: HBK84_04255.

[Reaction sequence 6]
1) L-Aspartate <=> 4-Phospho-L-aspartate. ATP + L-Aspartate <=> ADP + 4-Phospho-L-aspartate (R00480, EC 2.7.2.4). Catalysed by aspartate kinase: HBK84_01510.
2) 4-Phospho-L-aspartate <=> L-Aspartate 4-semialdehyde. L-Aspartate 4-semialdehyde + Orthophosphate + NADP+ <=> 4-Phospho-L-aspartate + NADPH + H+ (R02291, EC 1.2.1.11). Catalysed by aspartate-semialdehyde dehydrogenase: asd (HBK84_03105).
3) L-Aspartate 4-semialdehyde <=> L-Homoserine. L-Homoserine + NAD+ <=> L-Aspartate 4-semialdehyde + NADH + H+ (R01773, EC 1.1.1.3). Catalysed by homoserine dehydrogenase: HBK84_04980. Alternatively: L-Homoserine + NADP+ <=> L-Aspartate 4-semialdehyde + NADPH + H+ (R01775, EC 1.1.1.3). Catalysed by homoserine dehydrogenase: HBK84_04980.
4) L-Homoserine <=> O-Phospho-L-homoserine. ATP + L-Homoserine <=> ADP + O-Phospho-L-homoserine (R01771, EC 2.7.1.39). Catalysed by homoserine kinase: HBK84_04990.
5) O-Phospho-L-homoserine <=> L-Threonine. O-Phospho-L-homoserine + H2O <=> L-Threonine + Orthophosphate (R01466, EC 4.2.3.1). Catalysed by threonine synthase: HBK84_04985.

[Reaction sequence 7]
1) 3-Methyl-2-oxobutanoic acid + Acetyl-CoA <=> alpha-Isopropylmalate. alpha-Isopropylmalate + CoA <=> Acetyl-CoA + 3-Methyl-2-oxobutanoic acid + H2O (R01213, EC 2.3.3.13). Catalysed by 2-isopropylmalate synthase: leuA (HBK84_06830).
2) alpha-Isopropylmalate <=> (2R,3S)-3-Isopropylmalate. alpha-Isopropylmalate <=> 2-Isopropylmaleate + H2O (R03968, EC 4.2.1.33). Catalysed by 3-isopropylmalate/(R)-2-methylmalate dehydratase large subunit: leuC (HBK84_05340); 3-isopropylmalate/(R)-2-methylmalate dehydratase small subunit: leuD (HBK84_05345). Then: (2R,3S)-3-Isopropylmalate <=> 2-Isopropylmaleate + H2O (R04001, EC 4.2.1.33). Catalysed by 3-isopropylmalate/(R)-2-methylmalate dehydratase large subunit: leuC; 3-isopropylmalate/(R)-2-methylmalate dehydratase small subunit: leuD.
3) (2R,3S)-3-Isopropylmalate => 4-Methyl-2-oxopentanoate. (2R,3S)-3-Isopropylmalate + NAD+ <=> (2S)-2-Isopropyl-3-oxosuccinate + NADH + H+ (R04426, EC 1.1.1.85). Catalysed by 3-isopropylmalate dehydrogenase: HBK84_05295. Then: 4-Methyl-2-oxopentanoate + CO2 <=> (2S)-2-Isopropyl-3-oxosuccinate (R01652). Non-enzymatic.

[Reaction sequence 8]
1) Dimethylallyl diphosphate + Isopentenyl diphosphate <=> Geranyl diphosphate. Dimethylallyl diphosphate + Isopentenyl diphosphate <=> Diphosphate + Geranyl diphosphate (R01658, EC 2.5.1.1). Catalysed by geranylgeranyl diphosphate synthase, type I: HBK84_07900, HBK84_11255.
2) Geranyl diphosphate + Isopentenyl diphosphate <=> trans,trans-Farnesyl diphosphate. Geranyl diphosphate + Isopentenyl diphosphate <=> Diphosphate + trans,trans-Farnesyl diphosphate (R02003, EC 2.5.1.10). Catalysed by geranylgeranyl diphosphate synthase, type I: HBK84_07900, HBK84_11255.
3) trans,trans-Farnesyl diphosphate + Isopentenyl diphosphate <=> Geranylgeranyl diphosphate. trans,trans-Farnesyl diphosphate + Isopentenyl diphosphate <=> Diphosphate + Geranylgeranyl diphosphate (R02061, EC 2.5.1.29). Catalysed by geranylgeranyl diphosphate synthase, type I: HBK84_07900, HBK84_11255.

[Reaction sequence 9 (genes listed for only part of it)]
1) L-Glutamate <=> L-Glutamyl-tRNA(Glu). tRNA(Glu) + L-Glutamate + ATP <=> L-Glutamyl-tRNA(Glu) + Diphosphate + AMP (R05578, EC 6.1.1.17). Catalysed by glutamyl-tRNA synthetase: HBK84_02750, HBK84_05310.
2) L-Glutamyl-tRNA(Glu) <=> (S)-4-Amino-5-oxopentanoate. Reaction R04109 (HBK84_04495), as in step 1 of reaction sequence 4.
3) (S)-4-Amino-5-oxopentanoate <=> 5-Aminolevulinate. Reaction R02272 (hemL), as in step 2 of reaction sequence 4.
4) 5-Aminolevulinate <=> Porphobilinogen. Reaction R00036 (hemB), as in step 3 of reaction sequence 4.
5) Porphobilinogen <=> Hydroxymethylbilane. Reaction R00084 (hemC), as in step 4 of reaction sequence 4.
6) Hydroxymethylbilane <=> Uroporphyrinogen III. Reaction R03165 (HBK84_04525, HBK84_09060), as in step 5 of reaction sequence 4.
7) Uroporphyrinogen III <=> Coproporphyrinogen III. Uroporphyrinogen III <=> Coproporphyrinogen III + 4 CO2 (R03197, EC 4.1.1.37). Catalysed by uroporphyrinogen decarboxylase: hemE (HBK84_04500).
8) Coproporphyrinogen III <=> Protoporphyrinogen IX. Reaction R03220 or R06895. No gene is listed for this step.
9) Protoporphyrinogen IX <=> Protoporphyrin. Protoporphyrinogen IX + 3 Oxygen <=> Protoporphyrin + 3 Hydrogen peroxide (R03222, EC 1.3.3.4). Catalysed by protoporphyrinogen/coproporphyrinogen III oxidase: hemG (HBK84_04505).
10) Protoporphyrin <=> Heme. Protoporphyrin + Fe2+ <=> Heme + 2 H+ (R00310, EC 4.98.1.1). Catalysed by protoporphyrin/coproporphyrin ferrochelatase: HBK84_04515.

[Reaction sequence 10 (genes listed for only part of it)]
1) L-Aspartate <=> 4-Phospho-L-aspartate. Reaction R00480 (HBK84_01510), as in step 1 of reaction sequence 6.
2) 4-Phospho-L-aspartate <=> L-Aspartate 4-semialdehyde. Reaction R02291 (asd), as in step 2 of reaction sequence 6.
3) L-Aspartate 4-semialdehyde <=> (2S,4S)-4-Hydroxy-2,3,4,5-tetrahydrodipicolinate. L-Aspartate 4-semialdehyde + Pyruvate <=> (2S,4S)-4-Hydroxy-2,3,4,5-tetrahydrodipicolinate + H2O (R10147, EC 4.3.3.7). Catalysed by 4-hydroxy-tetrahydrodipicolinate synthase: HBK84_06430, dapA (HBK84_08480).
4) (2S,4S)-4-Hydroxy-2,3,4,5-tetrahydrodipicolinate <=> 2,3,4,5-Tetrahydrodipicolinate. 2,3,4,5-Tetrahydrodipicolinate + NAD+ + H2O <=> (2S,4S)-4-Hydroxy-2,3,4,5-tetrahydrodipicolinate + NADH + H+ (R04198, EC 1.17.1.8). Catalysed by 4-hydroxy-tetrahydrodipicolinate reductase: HBK84_08490. Alternatively: 2,3,4,5-Tetrahydrodipicolinate + NADP+ + H2O <=> (2S,4S)-4-Hydroxy-2,3,4,5-tetrahydrodipicolinate + NADPH + H+ (R04199, EC 1.17.1.8). Catalysed by 4-hydroxy-tetrahydrodipicolinate reductase: HBK84_08490.
5) 2,3,4,5-Tetrahydrodipicolinate <=> LL-2,6-Diaminoheptanedioate. Reaction R07613. No gene is listed for this step.
6) LL-2,6-Diaminoheptanedioate <=> meso-2,6-Diaminoheptanedioate (R02735, EC 5.1.1.7). Catalysed by diaminopimelate epimerase: HBK84_08425.
7) meso-2,6-Diaminoheptanedioate <=> L-Lysine. meso-2,6-Diaminoheptanedioate <=> L-Lysine + CO2 (R00451, EC 4.1.1.20). Catalysed by diaminopimelate decarboxylase: lysA (HBK84_04975).

[Reaction sequence 11 (genes listed for only part of it)]
1) Chorismate <=> Isochorismate (R01717, EC 5.4.4.2). Catalysed by menaquinone-specific isochorismate synthase: HBK84_02965.
2) Isochorismate <=> 2-Succinyl-5-enolpyruvyl-6-hydroxy-3-cyclohexene-1-carboxylate. Isochorismate + 2-Oxoglutarate <=> 2-Succinyl-5-enolpyruvyl-6-hydroxy-3-cyclohexene-1-carboxylate + CO2 (R08165, EC 2.2.1.9). Catalysed by 2-succinyl-5-enolpyruvyl-6-hydroxy-3-cyclohexene-1-carboxylate synthase: menD (HBK84_02935).
3) 2-Succinyl-5-enolpyruvyl-6-hydroxy-3-cyclohexene-1-carboxylate <=> (1R,6R)-6-Hydroxy-2-succinylcyclohexa-2,4-diene-1-carboxylate. Reaction R08166. No gene is listed for this step.
4) (1R,6R)-6-Hydroxy-2-succinylcyclohexa-2,4-diene-1-carboxylate <=> 2-Succinylbenzoate. 2-Succinylbenzoate + H2O <=> (1R,6R)-6-Hydroxy-2-succinylcyclohexa-2,4-diene-1-carboxylate (R04031, EC 4.2.1.113). Catalysed by o-succinylbenzoate synthase: HBK84_02890.
5) 2-Succinylbenzoate <=> 2-Succinylbenzoyl-CoA. ATP + 2-Succinylbenzoate + CoA <=> AMP + Diphosphate + 2-Succinylbenzoyl-CoA (R04030, EC 6.2.1.26). Catalysed by o-succinylbenzoate---CoA ligase: HBK84_02655.
6) 2-Succinylbenzoyl-CoA <=> 1,4-Dihydroxy-2-naphthoyl-CoA. 2-Succinylbenzoyl-CoA <=> 1,4-Dihydroxy-2-naphthoyl-CoA + H2O (R07263, EC 4.1.3.36). Catalysed by naphthoate synthase: HBK84_02660.
7) 1,4-Dihydroxy-2-naphthoyl-CoA <=> 1,4-Dihydroxy-2-naphthoate. Reaction R07262. No gene is listed for this step.
8) 1,4-Dihydroxy-2-naphthoate + all-trans-Polyprenyl diphosphate <=> Demethylmenaquinol. all-trans-Polyprenyl diphosphate + 1,4-Dihydroxy-2-naphthoate <=> Demethylmenaquinol + Diphosphate + CO2 (R10757, EC 2.5.1.74). Catalysed by 1,4-dihydroxy-2-naphthoate polyprenyltransferase: HBK84_02645.
9) Demethylmenaquinol <=> Menaquinol. Demethylmenaquinol + S-Adenosyl-L-methionine <=> Menaquinol + S-Adenosyl-L-homocysteine (R09736, EC 2.1.1.163). Catalysed by demethylmenaquinone methyltransferase / 2-methoxy-6-polyprenyl-1,4-benzoquinol methylase: HBK84_07545.

[Reaction sequence 12 (genes listed for only part of it)]
1) D-Ribulose 1,5-bisphosphate <=> 2-Phosphoglycolate + 3-Phospho-D-glycerate. Reaction R03140. No gene is listed for this step.
2) 2-Phosphoglycolate <=> Glycolate. 2-Phosphoglycolate + H2O <=> Glycolate + Orthophosphate (R01334, EC 3.1.3.18). Catalysed by phosphoglycolate phosphatase: HBK84_06345.
3) Glycolate + Oxygen <=> Glyoxylate + Hydrogen peroxide. Reaction R00475. No gene is listed for this step.
4) Hydrogen peroxide <=> Oxygen. 2 Hydrogen peroxide <=> Oxygen + 2 H2O (R00009, EC 1.11.1.6). Catalysed by catalase: HBK84_02865, HBK84_12105.
5) From the product of step 3: Glyoxylate + L-Glutamate <=> 2-Oxoglutarate + Glycine. Glycine + 2-Oxoglutarate <=> Glyoxylate + L-Glutamate (R00372, EC 2.6.1.44, 2.6.1.-). Catalysed by alanine-glyoxylate transaminase / serine-glyoxylate transaminase / serine-pyruvate transaminase: HBK84_10710; 2-aminoadipate transaminase: HBK84_10395, HBK84_10635, HBK84_11525, HBK84_12030.
- Alternative to step 5: Glyoxylate => Glycine. L-Alanine + Glyoxylate <=> Pyruvate + Glycine (R00369, EC 2.6.1.44, 2.6.1.-). Catalysed by alanine-glyoxylate transaminase / serine-glyoxylate transaminase / serine-pyruvate transaminase: HBK84_10710; 2-aminoadipate transaminase: HBK84_10395, HBK84_10635, HBK84_11525, HBK84_12030.
6) Glycine <=> L-Serine. 5,10-Methylenetetrahydrofolate + Glycine + H2O <=> Tetrahydrofolate + L-Serine (R00945, EC 2.1.2.1). Catalysed by glycine hydroxymethyltransferase: HBK84_09590.
7) L-Serine + Glyoxylate <=> Hydroxypyruvate + Glycine (R00588, EC 2.6.1.45). Catalysed by alanine-glyoxylate transaminase / serine-glyoxylate transaminase / serine-pyruvate transaminase: HBK84_10710.
8) Hydroxypyruvate <=> D-Glycerate. D-Glycerate + NAD+ <=> Hydroxypyruvate + NADH + H+ (R01388, EC 1.1.1.26). Catalysed by glyoxylate reductase: HBK84_00230.
9) D-Glycerate <=> 3-Phospho-D-glycerate. Reaction R01514. No gene is listed for this step.
10) From the product of step 7: Glycine <=> Ammonia. Glycine + Tetrahydrofolate + NAD+ <=> 5,10-Methylenetetrahydrofolate + Ammonia + CO2 + NADH + H+ (R01221, EC 1.4.1.27). Catalysed by glycine cleavage system P protein (glycine dehydrogenase): gcvP (HBK84_03260); dihydrolipoyl dehydrogenase: lpdA (HBK84_07575); glycine cleavage system T protein (aminomethyltransferase): gcvT (HBK84_03265); glycine cleavage system H protein: gcvH (HBK84_07980).

[Reaction sequence 13 (genes listed for only part of it)]
1) Phosphoenolpyruvate + D-Erythrose 4-phosphate <=> 2-Dehydro-3-deoxy-D-arabino-heptonate 7-phosphate. Phosphoenolpyruvate + D-Erythrose 4-phosphate + H2O <=> 2-Dehydro-3-deoxy-D-arabino-heptonate 7-phosphate + Orthophosphate (R01826, EC 2.5.1.54). Catalysed by 3-deoxy-7-phosphoheptulonate synthase: HBK84_07920.
2) 2-Dehydro-3-deoxy-D-arabino-heptonate 7-phosphate <=> 3-Dehydroquinate. 2-Dehydro-3-deoxy-D-arabino-heptonate 7-phosphate <=> 3-Dehydroquinate + Orthophosphate (R03083, EC 4.2.3.4). Catalysed by 3-dehydroquinate synthase: HBK84_07040.
3) 3-Dehydroquinate <=> 3-Dehydroshikimate. 3-Dehydroquinate <=> 3-Dehydroshikimate + H2O (R03084, EC 4.2.1.10). Catalysed by 3-dehydroquinate dehydratase II: aroQ (HBK84_02440).
4) 3-Dehydroshikimate <=> Shikimate. Reaction R02413. No gene is listed for this step.
5) Shikimate <=> Shikimate 3-phosphate. ATP + Shikimate <=> ADP + Shikimate 3-phosphate (R02412, EC 2.7.1.71). Catalysed by shikimate kinase: HBK84_07045.
6) Shikimate 3-phosphate <=> 5-O-(1-Carboxyvinyl)-3-phosphoshikimate. Phosphoenolpyruvate + Shikimate 3-phosphate <=> Orthophosphate + 5-O-(1-Carboxyvinyl)-3-phosphoshikimate (R03460, EC 2.5.1.19). Catalysed by 3-phosphoshikimate 1-carboxyvinyltransferase: aroA (HBK84_04870).
7) 5-O-(1-Carboxyvinyl)-3-phosphoshikimate <=> Chorismate. 5-O-(1-Carboxyvinyl)-3-phosphoshikimate <=> Chorismate + Orthophosphate (R01714, EC 4.2.3.5). Catalysed by chorismate synthase: aroC (HBK84_07050).

[Reaction sequence 14 (genes listed for only part of it)]
1) D-Glucose 1-phosphate <=> ADP-glucose. ATP + D-Glucose 1-phosphate <=> Diphosphate + ADP-glucose (R00948, EC 2.7.7.27). Catalysed by glucose-1-phosphate adenylyltransferase: HBK84_04825, glgC (HBK84_06720).
2) ADP-glucose <=> Amylose. Reaction R02421. No gene is listed for this step.
3) Amylose <=> Starch (R02110, EC 2.4.1.18). Catalysed by 1,4-alpha-glucan branching enzyme: glgB (HBK84_09940).
4) Starch <=> Maltodextrin. Starch + n H2O <=> (n+1) Maltodextrin (R11261, EC 3.2.1.68). Catalysed by isoamylase: glgX (HBK84_03560).
5) Maltodextrin <=> 1-alpha-D-[(1->4)-alpha-D-Glucosyl](n-1)-alpha-D-glucopyranoside (R01824, EC 5.4.99.15). Catalysed by (1->4)-alpha-D-glucan 1-alpha-D-glucosylmutase: treY (HBK84_03565).
6) 1-alpha-D-[(1->4)-alpha-D-Glucosyl](n-1)-alpha-D-glucopyranoside <=> alpha,alpha-Trehalose. 1-alpha-D-[(1->4)-alpha-D-Glucosyl](n-1)-alpha-D-glucopyranoside + H2O <=> alpha,alpha-Trehalose + Maltodextrin (R11256, EC 3.2.1.141). Catalysed by maltooligosyltrehalose trehalohydrolase: treZ (HBK84_03570).

[Reaction sequence 15 (genes listed for only part of it)]
1) Ammonia <=> L-Glutamine. ATP + L-Glutamate + Ammonia <=> ADP + Orthophosphate + L-Glutamine (R00253, EC 6.3.1.2). Catalysed by glutamine synthetase: HBK84_05640, glnA (HBK84_07615).
2) L-Glutamine <=> Carbamoyl phosphate. 2 ATP + L-Glutamine + HCO3- + H2O <=> 2 ADP + Orthophosphate + L-Glutamate + Carbamoyl phosphate (R00575, EC 6.3.5.5). Catalysed by carbamoyl-phosphate synthase large subunit: carB (HBK84_07000); carbamoyl-phosphate synthase small subunit: carA (HBK84_07005).
3) Carbamoyl phosphate <=> L-Citrulline. Carbamoyl phosphate + L-Ornithine <=> Orthophosphate + L-Citrulline (R01398, EC 2.1.3.3). Catalysed by ornithine carbamoyltransferase: argF (HBK84_08295).
4) L-Citrulline <=> N-(L-Arginino)succinate. ATP + L-Citrulline + L-Aspartate <=> AMP + Diphosphate + N-(L-Arginino)succinate (R01954, EC 6.3.4.5). Catalysed by argininosuccinate synthase: HBK84_08275.
5) N-(L-Arginino)succinate <=> L-Arginine. N-(L-Arginino)succinate <=> Fumarate + L-Arginine (R01086, EC 4.3.2.1). Catalysed by argininosuccinate lyase: argH (HBK84_08270).
6) L-Arginine <=> CO2 + Ammonia. Reaction R13308. No gene is listed for this step.

[Reaction sequence 16 (genes listed for only part of it)]
1) L-Valine <=> 3-Methyl-2-oxobutanoic acid. Reaction R01214 (HBK84_05300), as in step 5 of reaction sequence 1.
2) 3-Methyl-2-oxobutanoic acid <=> 2-Dehydropantoate. 5,10-Methylenetetrahydrofolate + 3-Methyl-2-oxobutanoic acid + H2O <=> Tetrahydrofolate + 2-Dehydropantoate (R01226, EC 2.1.2.11). Catalysed by 3-methyl-2-oxobutanoate hydroxymethyltransferase: panB (HBK84_05635).
3) 2-Dehydropantoate <=> (R)-Pantoate. Reaction R02472. No gene is listed for this step.
4) New starting compound: L-Aspartate <=> beta-Alanine. L-Aspartate <=> beta-Alanine + CO2 (R00489, EC 4.1.1.11). Catalysed by aspartate 1-decarboxylase: HBK84_02025.
5) (R)-Pantoate + beta-Alanine <=> Pantothenate. ATP + (R)-Pantoate + beta-Alanine <=> AMP + Diphosphate + Pantothenate (R02473, EC 6.3.2.1). Catalysed by pantoate--beta-alanine ligase: HBK84_10265.

[Reaction sequence 17]
1) Chorismate <=> Prephenate (R01715, EC 5.4.99.5). Catalysed by chorismate mutase: HBK84_04645.
2) Prephenate <=> Phenylpyruvate. Prephenate <=> Phenylpyruvate + H2O + CO2 (R01373, EC 4.2.1.51). Catalysed by prephenate dehydratase: pheA (HBK84_10375).
3) Phenylpyruvate <=> L-Phenylalanine. L-Phenylalanine + 2-Oxoglutarate <=> Phenylpyruvate + L-Glutamate (R00694, EC 2.6.1.1, 2.6.1.9). Catalysed by aspartate aminotransferase: HBK84_03180; histidinol-phosphate aminotransferase: HBK84_01820, HBK84_08395.

[Further reactions]
- OPC8-CoA <=> trans-2-Enoyl-OPC8-CoA. OPC8-CoA + FAD <=> trans-2-Enoyl-OPC8-CoA + FADH2 (R07888, EC 1.3.3.6). Catalysed by acyl-CoA oxidase: HBK84_08925.
- OPC6-CoA <=> trans-2-Enoyl-OPC6-CoA. OPC6-CoA + FAD <=> trans-2-Enoyl-OPC6-CoA + FADH2 (R07892, EC 1.3.3.6). Catalysed by acyl-CoA oxidase: HBK84_08925.
- OPC4-CoA <=> trans-2-Enoyl-OPC4-CoA. OPC4-CoA + FAD <=> trans-2-Enoyl-OPC4-CoA + FADH2 (R07896, EC 1.3.3.6). Catalysed by acyl-CoA oxidase: HBK84_08925.
- Geranylgeranyl diphosphate <=> Prephytoene diphosphate. 2 Geranylgeranyl diphosphate <=> Diphosphate + Prephytoene diphosphate (R02065, EC 2.5.1.32). Catalysed by 15-cis-phytoene synthase: HBK84_11250.
- Prephytoene diphosphate <=> 15-cis-Phytoene. Prephytoene diphosphate <=> Diphosphate + 15-cis-Phytoene (R04218, EC 2.5.1.32). Catalysed by 15-cis-phytoene synthase: HBK84_11250.
- Acetyl-CoA <=> Acetoacetyl-CoA. 2 Acetyl-CoA <=> CoA + Acetoacetyl-CoA (R00238, EC 2.3.1.9). Catalysed by acetyl-CoA C-acetyltransferase: HBK84_01295, HBK84_08915.
- GTP <=> 2,5-Diamino-6-(5-phospho-D-ribosylamino)pyrimidin-4(3H)-one. GTP + 4 H2O <=> Formate + 2,5-Diamino-6-(5-phospho-D-ribosylamino)pyrimidin-4(3H)-one + 2 Orthophosphate (R00425, EC 3.5.4.25). Catalysed by GTP cyclohydrolase II: ribA (HBK84_06175).
- 2,5-Diamino-6-(5-phospho-D-ribosylamino)pyrimidin-4(3H)-one <=> 5-Amino-6-(5'-phosphoribosylamino)uracil. 2,5-Diamino-6-(5-phospho-D-ribosylamino)pyrimidin-4(3H)-one + H2O <=> 5-Amino-6-(5'-phosphoribosylamino)uracil + Ammonia (R03459, EC 3.5.4.26). Catalysed by diaminohydroxyphosphoribosylaminopyrimidine deaminase / 5-amino-6-(5-phosphoribosylamino)uracil reductase: ribD (HBK84_06165).
- 5-Amino-6-(5'-phosphoribosylamino)uracil <=> 5-Amino-6-(5'-phospho-D-ribitylamino)uracil. 5-Amino-6-(5'-phospho-D-ribitylamino)uracil + NADP+ <=> 5-Amino-6-(5'-phosphoribosylamino)uracil + NADPH + H+ (R03458, EC 1.1.1.193). Catalysed by diaminohydroxyphosphoribosylaminopyrimidine deaminase / 5-amino-6-(5-phosphoribosylamino)uracil reductase: ribD.
- D-Ribulose 5-phosphate <=> L-3,4-Dihydroxybutan-2-one 4-phosphate. D-Ribulose 5-phosphate <=> L-3,4-Dihydroxybutan-2-one 4-phosphate + Formate (R07281, EC 4.1.99.12). Catalysed by 3,4-dihydroxy 2-butanone 4-phosphate synthase: ribB (HBK84_06170).
- 5-Amino-6-(1-D-ribitylamino)uracil + L-3,4-Dihydroxybutan-2-one 4-phosphate <=> 6,7-Dimethyl-8-(D-ribityl)lumazine. 5-Amino-6-(1-D-ribitylamino)uracil + L-3,4-Dihydroxybutan-2-one 4-phosphate <=> 6,7-Dimethyl-8-(D-ribityl)lumazine + 2 H2O + Orthophosphate (R04457, EC 2.5.1.78). Catalysed by 6,7-dimethyl-8-ribityllumazine synthase: HBK84_06180.
- Riboflavin <=> FMN. ATP + Riboflavin <=> ADP + FMN (R00549, EC 2.7.1.26). Catalysed by riboflavin kinase / FMN adenylyltransferase: HBK84_08525.
- FMN <=> FAD. ATP + FMN <=> Diphosphate + FAD (R00161, EC 2.7.7.2). Catalysed by riboflavin kinase / FMN adenylyltransferase: HBK84_08525.
- 2-Methoxy-6-all-trans-polyprenyl-1,4-benzoquinol <=> 5-Methoxy-2-methyl-3-(all-trans-polyprenyl)benzene-1,4-diol. S-Adenosyl-L-methionine + 2-Methoxy-6-all-trans-polyprenyl-1,4-benzoquinol <=> S-Adenosyl-L-homocysteine + 5-Methoxy-2-methyl-3-(all-trans-polyprenyl)benzene-1,4-diol (R09737, EC 2.1.1.201). Catalysed by demethylmenaquinone methyltransferase / 2-methoxy-6-polyprenyl-1,4-benzoquinol methylase: HBK84_07545.
- D-Fructose 6-phosphate <=> D-Mannose 6-phosphate. D-Mannose 6-phosphate <=> D-Fructose 6-phosphate (R00772, EC 5.3.1.8). Catalysed by mannose-6-phosphate isomerase: manA (HBK84_01775).
- D-Mannose 6-phosphate <=> D-Mannose 1-phosphate (R01818, EC 5.4.2.8). Catalysed by phosphomannomutase: HBK84_01770, HBK84_10095.
- D-Mannose 1-phosphate <=> GDP-mannose. GTP + D-Mannose 1-phosphate <=> Diphosphate + GDP-mannose (R00885, EC 2.7.7.13). Catalysed by mannose-1-phosphate guanylyltransferase: HBK84_09530.
- Anthraniloyl-CoA <=> 2-Methylquinolin-4-ol. Anthraniloyl-CoA + 2 Malonyl-CoA <=> 2-Methylquinolin-4-ol + 3 CO2 + 3 CoA (R12049, EC 2.3.1.-). Catalysed by acyl carrier protein: HBK84_05580.
- Indoleglycerol phosphate <=> Indole. Indoleglycerol phosphate <=> Indole + D-Glyceraldehyde 3-phosphate (R02340, EC 4.2.1.20). Catalysed by tryptophan synthase alpha chain: HBK84_06225; tryptophan synthase beta chain: HBK84_06220.
- L-Methionine <=> S-Adenosyl-L-methionine. Orthophosphate + Diphosphate + S-Adenosyl-L-methionine <=> ATP + L-Methionine + H2O (R00177, EC 2.5.1.6). Catalysed by S-adenosylmethionine synthetase: HBK84_06970.
- L-Serine <=> O-Acetyl-L-serine. L-Serine + Acetyl-CoA <=> O-Acetyl-L-serine + CoA (R00586, EC 2.3.1.30). Catalysed by serine O-acetyltransferase: cysE (HBK84_07725).
- Chorismate <=> Anthranilate. Chorismate + Ammonia <=> Anthranilate + Pyruvate + H2O (R00985, EC 4.1.3.27). Catalysed by anthranilate synthase component I: HBK84_06205.
- Chorismate <=> Anthranilate. Chorismate + L-Glutamine <=> Anthranilate + Pyruvate + L-Glutamate (R00986, EC 4.1.3.27). Catalysed by anthranilate synthase component I: HBK84_06205.
- Anthranilate <=> N-(5-Phospho-D-ribosyl)anthranilate. N-(5-Phospho-D-ribosyl)anthranilate + Diphosphate <=> Anthranilate + 5-Phospho-alpha-D-ribose 1-diphosphate (R01073, EC 2.4.2.18). Catalysed by anthranilate phosphoribosyltransferase: trpD (HBK84_06755).
- N-(5-Phospho-D-ribosyl)anthranilate <=> 1-(2-Carboxyphenylamino)-1-deoxy-D-ribulose 5-phosphate (R03509, EC 5.3.1.24). Catalysed by phosphoribosyl isomerase A: priA.
- Indoleglycerol phosphate <=> L-Tryptophan. L-Serine + Indoleglycerol phosphate <=> L-Tryptophan + D-Glyceraldehyde 3-phosphate + H2O (R02722, EC 4.2.1.20). Catalysed by tryptophan synthase alpha chain: HBK84_06225; tryptophan synthase beta chain: HBK84_06220.
- L-Arogenate <=> L-Phenylalanine. L-Arogenate <=> L-Phenylalanine + H2O + CO2 (R00691, EC 4.2.1.51). Catalysed by prephenate dehydratase: pheA.
- 3-Dehydroshikimate <=> 3,4-Dihydroxybenzoate. 3-Dehydroshikimate <=> 3,4-Dihydroxybenzoate + H2O (R01627, EC 4.2.1.118). Catalysed by 3-dehydroshikimate dehydratase: HBK84_11945.
- L-Lysine <=> Cadaverine. L-Lysine <=> Cadaverine + CO2 (R00462, EC 4.1.1.18). Catalysed by lysine decarboxylase: HBK84_05710.
- Cadaverine => N-Hydroxycadaverine. Cadaverine + FADH2 + Oxygen <=> N-Hydroxycadaverine + FAD + H2O (R13598, EC 1.14.13.-). Catalysed by putrescine/cadaverine/1,3-diaminopropane N-hydroxylase: HBK84_05705.

Name of this pathway: Biosynthesis of secondary metabolites - Kocuria sp. KD4
KEGG pathway kod01110
Class: Pathway map
